A KEGG organism pathway
Organism: Francisella tularensis subsp. novicida F6168 (Prokaryotes > Bacteria > other Gammaproteobacteria > Francisella) (part 2 of 2)
Derived from the reference map by orthology, which does not show that the pathway is active here.

## Further reactions
  L-Glutamate + L-Cysteine => gamma-L-Glutamyl-L-cysteine. ATP + L-Glutamate + L-Cysteine <=> ADP + Orthophosphate + gamma-L-Glutamyl-L-cysteine (R00894, EC 6.3.2.2). Catalysed by glutamate---cysteine ligase: gshA (AS84_430).
  trans,trans-Farnesyl diphosphate <=> di-trans,poly-cis-Undecaprenyl diphosphate. trans,trans-Farnesyl diphosphate + 8 Isopentenyl diphosphate <=> di-trans,poly-cis-Undecaprenyl diphosphate + 8 Diphosphate (R06447, EC 2.5.1.31). Catalysed by undecaprenyl diphosphate synthase: uppS (AS84_478).
  trans,trans-Farnesyl diphosphate <=> all-trans-Octaprenyl diphosphate. trans,trans-Farnesyl diphosphate + 5 Isopentenyl diphosphate <=> all-trans-Octaprenyl diphosphate + 5 Diphosphate (R09248, EC 2.5.1.90). Catalysed by octaprenyl-diphosphate synthase: AS84_1612.
  Acyl-carrier protein + Malonyl-CoA <=> Malonyl-[acyl-carrier protein]. Malonyl-CoA + Acyl-carrier protein <=> CoA + Malonyl-[acyl-carrier protein] (R01626, EC 2.3.1.39). Catalysed by [acyl-carrier-protein] S-malonyltransferase: fabD (AS84_1175).
  Acetyl-CoA <=> Malonyl-CoA. ATP + Acetyl-CoA + HCO3- <=> ADP + Orthophosphate + Malonyl-CoA (R00742, EC 6.4.1.2). Catalysed by acetyl-CoA carboxylase, biotin carboxylase subunit: accC (AS84_114); acetyl-CoA carboxylase carboxyl transferase subunit alpha: accA (AS84_994); acetyl-CoA carboxylase carboxyl transferase subunit beta: accD (AS84_435); acetyl-CoA carboxylase biotin carboxyl carrier protein: accB (AS84_115).
  Acetate <=> Acetyl-CoA. ATP + Acetate + CoA <=> AMP + Diphosphate + Acetyl-CoA (R00235, EC 6.2.1.1). Catalysed by acetyl-CoA synthetase: acs (AS84_1813).
  Propanoyl-CoA + Acetyl-CoA <=> 2-Methylacetoacetyl-CoA. Propanoyl-CoA + Acetyl-CoA <=> CoA + 2-Methylacetoacetyl-CoA (R00927, EC 2.3.1.16). Catalysed by acetyl-CoA acyltransferase: AS84_1066.
  Malonyl-CoA <=> Dodecanoyl-[acyl-carrier protein]. Malonyl-CoA + Acetyl-CoA <=> Dodecanoyl-[acyl-carrier protein] (R11671). Catalysed by 3-oxoacyl-[acyl-carrier protein] reductase: fabG (AS84_1174), AS84_1703; enoyl-[acyl-carrier protein] reductase I: AS84_1288; [acyl-carrier-protein] S-malonyltransferase: fabD.
  L-Aspartate <=> Oxaloacetate. L-Aspartate + 2-Oxoglutarate <=> Oxaloacetate + L-Glutamate (R00355, EC 2.6.1.1). Catalysed by aspartate aminotransferase: AS84_1367, AS84_290, AS84_762.
  Oxaloacetate <=> Phosphoenolpyruvate. ATP + Oxaloacetate <=> ADP + Phosphoenolpyruvate + CO2 (R00341, EC 4.1.1.49). Catalysed by phosphoenolpyruvate carboxykinase (ATP): AS84_140.
  Pyruvate <=> Phosphoenolpyruvate. ATP + Pyruvate <=> ADP + Phosphoenolpyruvate (R00200, EC 2.7.1.40). Catalysed by pyruvate kinase: pyk (AS84_1183).
  Pyruvate <=> Acetyl-CoA. Pyruvate + CoA + NAD+ <=> Acetyl-CoA + CO2 + NADH + H+ (R00209, EC 1.2.1.104). Catalysed by pyruvate dehydrogenase E1 component: aceE (AS84_1011); dihydrolipoyl dehydrogenase: lpdA; pyruvate dehydrogenase E2 component (dihydrolipoyllysine-residue acetyltransferase): aceF (AS84_1012).
  Sinapyl alcohol <=> Syringyl lignin (R03919, EC 1.11.1.21). Catalysed by catalase-peroxidase: katG (AS84_42).
  L-Tyrosine <=> 3-(4-Hydroxyphenyl)pyruvate. L-Tyrosine + 2-Oxoglutarate <=> 3-(4-Hydroxyphenyl)pyruvate + L-Glutamate (R00734, EC 2.6.1.1). Catalysed by aspartate aminotransferase: AS84_1367, AS84_290, AS84_762.
  Coniferyl alcohol <=> Guaiacyl lignin (R02596, EC 1.11.1.21). Catalysed by catalase-peroxidase: katG.
  4-Coumaryl alcohol <=> p-Hydroxyphenyl lignin (R04007, EC 1.11.1.21). Catalysed by catalase-peroxidase: katG.
  Dimethylallyl diphosphate <=> tRNA containing 6-isopentenyladenosine. Dimethylallyl diphosphate + tRNA adenine <=> Diphosphate + tRNA containing 6-isopentenyladenosine (R01122, EC 2.5.1.75). Catalysed by tRNA dimethylallyltransferase: miaA (AS84_1470).
  Dimethylallyl diphosphate <=> 1-Hydroxy-2-methyl-2-butenyl 4-diphosphate. Dimethylallyl diphosphate + 2 Oxidized ferredoxin + H2O <=> 1-Hydroxy-2-methyl-2-butenyl 4-diphosphate + 2 Reduced ferredoxin + 2 H+ (R08210, EC 1.17.7.4). Catalysed by 4-hydroxy-3-methylbut-2-en-1-yl diphosphate reductase: ispH.
  6-Amino-6-deoxyfutalosine <=> Dehypoxanthine futalosine. 6-Amino-6-deoxyfutalosine + H2O <=> Dehypoxanthine futalosine + Adenine (R10668, EC 3.2.2.30). Catalysed by adenosylhomocysteine/aminodeoxyfutalosine nucleosidase: mtnN (AS84_190).
  Menaquinone <=> Menaquinol. Menaquinone + H+ + NADH <=> Menaquinol + NAD+ (R02964, EC 1.6.5.2). Catalysed by NAD(P)H dehydrogenase (quinone): AS84_1233, wrbA (AS84_527).
  Phylloquinol <=> Phylloquinone. Phylloquinone + NADH + H+ <=> Phylloquinol + NAD+ (R03816, EC 1.6.5.2). Catalysed by NAD(P)H dehydrogenase (quinone): AS84_1233, wrbA.
  L-Histidine <=> Histamine. L-Histidine <=> Histamine + CO2 (R01167, EC 4.1.1.22). Catalysed by histidine decarboxylase: AS84_1504.
  2-Oxoglutarate <=> Succinyl-CoA. 2-Oxoglutarate + CoA + NAD+ <=> Succinyl-CoA + CO2 + NADH + H+ (R08549, EC 1.2.1.105). Catalysed by 2-oxoglutarate dehydrogenase E1 component: sucA (AS84_855); dihydrolipoyl dehydrogenase: lpdA; 2-oxoglutarate dehydrogenase E2 component (dihydrolipoamide succinyltransferase): sucB (AS84_856).
  Uroporphyrinogen I <=> Coproporphyrinogen I. Uroporphyrinogen I <=> Coproporphyrinogen I + 4 CO2 (R04972, EC 4.1.1.37). Catalysed by uroporphyrinogen decarboxylase: hemE.
  Heme <=> Heme O. Heme + H2O + trans,trans-Farnesyl diphosphate <=> Heme O + Diphosphate (R07411, EC 2.5.1.141). Catalysed by heme o synthase: cyoE (AS84_511).
  3-Phospho-D-glycerate <=> 3-Phospho-D-glyceroyl phosphate. ATP + 3-Phospho-D-glycerate <=> ADP + 3-Phospho-D-glyceroyl phosphate (R01512, EC 2.7.2.3). Catalysed by phosphoglycerate kinase: pgk (AS84_1182).
  3-Phospho-D-glycerate <=> 3-Phosphonooxypyruvate. 3-Phospho-D-glycerate + NAD+ <=> 3-Phosphonooxypyruvate + NADH + H+ (R01513, EC 1.1.1.95). Catalysed by D-3-phosphoglycerate dehydrogenase / 2-oxoglutarate reductase: AS84_1265.
  L-Serine <=> Pyruvate. L-Serine <=> Pyruvate + Ammonia (R00220, EC 4.3.1.17). Catalysed by L-serine dehydratase: AS84_1792.
  L-Serine <=> O-Phospho-L-serine. O-Phospho-L-serine + H2O <=> L-Serine + Orthophosphate (R00582, EC 3.1.3.3). Catalysed by phosphoserine phosphatase: AS84_1799.
  O-Phospho-L-serine <=> 3-Phosphonooxypyruvate. O-Phospho-L-serine + 2-Oxoglutarate <=> 3-Phosphonooxypyruvate + L-Glutamate (R04173, EC 2.6.1.52). Catalysed by phosphoserine aminotransferase: AS84_1574.
  2-(2'-Methylthio)ethylmalic acid <=> 3-(2'-Methylthio)ethylmalic acid (R08620, EC 4.2.1.170). Catalysed by 3-isopropylmalate/(R)-2-methylmalate dehydratase large subunit: leuC.
  2-Oxo-5-methylthiopentanoic acid <=> Homomethionine. 2-Oxo-5-methylthiopentanoic acid + L-Amino acid <=> Homomethionine + 2-Oxo acid (R08622, EC 2.6.1.-). Catalysed by branched-chain amino acid aminotransferase: ilvE.
  D-Glycerate <=> 2-Phospho-D-glycerate. D-Glycerate + ATP <=> 2-Phospho-D-glycerate + ADP (R08572, EC 2.7.1.165). Catalysed by glycerate 2-kinase: AS84_1869.
  2-Phospho-D-glycerate <=> Phosphoenolpyruvate. 2-Phospho-D-glycerate <=> Phosphoenolpyruvate + H2O (R00658, EC 4.2.1.11). Catalysed by enolase 1/2/3: eno (AS84_55).
  2-Phospho-D-glycerate <=> 3-Phospho-D-glycerate (R01518, EC 5.4.2.12). Catalysed by 2,3-bisphosphoglycerate-independent phosphoglycerate mutase: gpmI (AS84_20).
  Ammonia <=> L-Glutamine. L-Glutamine + H2O <=> L-Glutamate + Ammonia (R00256, EC 3.5.1.2, 6.3.5.5). Catalysed by glutaminase: glsA (AS84_542); carbamoyl-phosphate synthase large subunit: carB; carbamoyl-phosphate synthase small subunit: carA.
  L-Proline <=> (S)-1-Pyrroline-5-carboxylate. L-Proline + NAD+ <=> (S)-1-Pyrroline-5-carboxylate + NADH + H+ (R01248, EC 1.5.1.2). Catalysed by pyrroline-5-carboxylate reductase: proC (AS84_1033).
  L-Proline <=> (S)-1-Pyrroline-5-carboxylate. L-Proline + NADP+ <=> (S)-1-Pyrroline-5-carboxylate + NADPH + H+ (R01251, EC 1.5.1.2). Catalysed by pyrroline-5-carboxylate reductase: proC.
  L-Proline <=> (S)-1-Pyrroline-5-carboxylate. L-Proline + Quinone <=> (S)-1-Pyrroline-5-carboxylate + Hydroquinone (R01253, EC 1.5.5.2). Catalysed by RHH-type transcriptional regulator, proline utilization regulon repressor / proline dehydrogenase / delta 1-pyrroline-5-carboxylate dehydrogenase: AS84_1382.
  ATP + Glycerol <=> ADP + sn-Glycerol 3-phosphate (R00847, EC 2.7.1.30). Catalysed by glycerol kinase: glpK (AS84_910).
  CDP-diacylglycerol <=> Phosphatidylserine. CDP-diacylglycerol + L-Serine <=> CMP + Phosphatidylserine (R01800, EC 2.7.8.8). Catalysed by CDP-diacylglycerol---serine O-phosphatidyltransferase: AS84_340.
  Phosphatidylserine <=> Phosphatidylethanolamine. Phosphatidylserine <=> Phosphatidylethanolamine + CO2 (R02055, EC 4.1.1.65). Catalysed by phosphatidylserine decarboxylase: psd (AS84_206).
  Phosphatidate <=> CDP-diacylglycerol. CTP + Phosphatidate <=> Diphosphate + CDP-diacylglycerol (R01799, EC 2.7.7.41). Catalysed by phosphatidate cytidylyltransferase: AS84_477.
  CDP-diacylglycerol <=> Phosphatidylcholine. CDP-diacylglycerol + Choline <=> CMP + Phosphatidylcholine (R05794, EC 2.7.8.24). Catalysed by phosphatidylcholine synthase: AS84_1029.
  Phosphatidate <=> 1-Acyl-sn-glycerol 3-phosphate. Phosphatidate + CoA <=> 1-Acyl-sn-glycerol 3-phosphate + Acyl-CoA (R02241, EC 2.3.1.51). Catalysed by 1-acyl-sn-glycerol-3-phosphate acyltransferase: AS84_736, AS84_737.
  Phosphatidylcholine <=> 1,2-Diacyl-sn-glycerol. Phosphatidylcholine + H2O <=> 1,2-Diacyl-sn-glycerol + Choline phosphate (R01312, EC 3.1.4.3). Catalysed by phospholipase C: AS84_624.
  Phosphatidylethanolamine <=> 1,2-Diacyl-sn-glycerol. Phosphatidylethanolamine + H2O <=> 1,2-Diacyl-sn-glycerol + Ethanolamine phosphate (R02052, EC 3.1.4.3). Catalysed by phospholipase C: AS84_624.
  ADP <=> ATP. ATP + NDP <=> ADP + Nucleoside triphosphate (R00331, EC 2.7.4.6). Catalysed by nucleoside-diphosphate kinase: ndk (AS84_436).
  S-Adenosylmethioninamine + Putrescine <=> Spermidine. S-Adenosylmethioninamine + Putrescine <=> 5'-Methylthioadenosine + Spermidine (R01920, EC 2.5.1.16). Catalysed by spermidine synthase: speE (AS84_157).
  L-Ornithine <=> L-Proline. L-Ornithine <=> L-Proline + Ammonia (R00671, EC 4.3.1.12). Catalysed by ornithine cyclodeaminase: AS84_1058.
  sn-Glycerol 3-phosphate <=> Glycerone phosphate. sn-Glycerol 3-phosphate + NAD+ <=> Glycerone phosphate + NADH + H+ (R00842, EC 1.1.1.94). Catalysed by glycerol-3-phosphate dehydrogenase (NAD(P)+): AS84_303.
  sn-Glycerol 3-phosphate <=> Glycerone phosphate. sn-Glycerol 3-phosphate + NADP+ <=> Glycerone phosphate + NADPH + H+ (R00844, EC 1.1.1.94). Catalysed by glycerol-3-phosphate dehydrogenase (NAD(P)+): AS84_303.
  sn-Glycerol 3-phosphate <=> Glycerone phosphate. sn-Glycerol 3-phosphate + FAD <=> Glycerone phosphate + FADH2 (R00848, EC 1.1.5.3). Catalysed by glycerol-3-phosphate dehydrogenase: AS84_911.
  sn-Glycerol 3-phosphate <=> 1-Acyl-sn-glycerol 3-phosphate. Acyl phosphate + sn-Glycerol 3-phosphate <=> 1-Acyl-sn-glycerol 3-phosphate + Orthophosphate (R12241, EC 2.3.1.275). Catalysed by acyl phosphate:glycerol-3-phosphate acyltransferase: plsY (AS84_1415).
  D-Ribulose 5-phosphate <=> D-Xylulose 5-phosphate (R01529, EC 5.1.3.1). Catalysed by ribulose-phosphate 3-epimerase: rpe (AS84_1290).
  2-Polyprenyl-6-methoxyphenol <=> 2-Polyprenyl-6-methoxy-1,4-benzoquinone. 2-Polyprenyl-6-methoxyphenol + Oxygen <=> 2-Polyprenyl-6-methoxy-1,4-benzoquinone + H2O (R08773, EC 1.14.13.-). Catalysed by 2-octaprenyl-6-methoxyphenol hydroxylase: AS84_1277.
  2-Polyprenyl-6-methoxy-1,4-benzoquinone <=> 2-Polyprenyl-3-methyl-6-methoxy-1,4-benzoquinone. 2-Polyprenyl-6-methoxy-1,4-benzoquinone + S-Adenosyl-L-methionine <=> 2-Polyprenyl-3-methyl-6-methoxy-1,4-benzoquinone + S-Adenosyl-L-homocysteine (R08774). Catalysed by demethylmenaquinone methyltransferase / 2-methoxy-6-polyprenyl-1,4-benzoquinol methylase: ubiE.
  2-Polyprenyl-3-methyl-6-methoxy-1,4-benzoquinone <=> 2-Polyprenyl-3-methyl-5-hydroxy-6-methoxy-1,4-benzoquinone. 2-Polyprenyl-3-methyl-6-methoxy-1,4-benzoquinone + Reduced acceptor + Oxygen <=> 2-Polyprenyl-3-methyl-5-hydroxy-6-methoxy-1,4-benzoquinone + Acceptor + H2O (R08775, EC 1.14.13.-). Catalysed by 3-demethoxyubiquinol 3-hydroxylase: AS84_1551.
  D-Fructose 1,6-bisphosphate <=> Glycerone phosphate + D-Glyceraldehyde 3-phosphate (R01068, EC 4.1.2.13). Catalysed by fructose-bisphosphate aldolase, class II: fba (AS84_1184).
  D-Glyceraldehyde 3-phosphate <=> Glycerone phosphate (R01015, EC 5.3.1.1). Catalysed by triosephosphate isomerase (TIM): tpiA (AS84_859).
  D-Glyceraldehyde 3-phosphate <=> 3-Phospho-D-glyceroyl phosphate. D-Glyceraldehyde 3-phosphate + Orthophosphate + NAD+ <=> 3-Phospho-D-glyceroyl phosphate + NADH + H+ (R01061, EC 1.2.1.12). Catalysed by glyceraldehyde 3-phosphate dehydrogenase (phosphorylating): gap (AS84_1181).
  D-Glyceraldehyde 3-phosphate + D-Fructose 6-phosphate <=> D-Erythrose 4-phosphate + D-Xylulose 5-phosphate. D-Fructose 6-phosphate + D-Glyceraldehyde 3-phosphate <=> D-Erythrose 4-phosphate + D-Xylulose 5-phosphate (R01067, EC 2.2.1.1). Catalysed by transketolase: tkt (AS84_1180).
  D-Glyceraldehyde 3-phosphate + Sedoheptulose 7-phosphate <=> D-Xylulose 5-phosphate + D-Ribose 5-phosphate. Sedoheptulose 7-phosphate + D-Glyceraldehyde 3-phosphate <=> D-Ribose 5-phosphate + D-Xylulose 5-phosphate (R01641, EC 2.2.1.1). Catalysed by transketolase: tkt.
  D-Ribose 5-phosphate <=> 5-Phospho-alpha-D-ribose 1-diphosphate. ATP + D-Ribose 5-phosphate <=> AMP + 5-Phospho-alpha-D-ribose 1-diphosphate (R01049, EC 2.7.6.1). Catalysed by ribose-phosphate pyrophosphokinase: prs (AS84_1516).
  D-Ribose 5-phosphate <=> D-Ribulose 5-phosphate (R01056, EC 5.3.1.6). Catalysed by ribose 5-phosphate isomerase A: rpiA (AS84_1331).
  D-Glyceraldehyde 3-phosphate + Sedoheptulose 7-phosphate <=> D-Erythrose 4-phosphate + D-Fructose 6-phosphate. Sedoheptulose 7-phosphate + D-Glyceraldehyde 3-phosphate <=> D-Erythrose 4-phosphate + D-Fructose 6-phosphate (R08575, EC 2.2.1.2). Catalysed by transaldolase: tal (AS84_1757).
  D-Fructose 6-phosphate <=> D-Fructose 1,6-bisphosphate. D-Fructose 1,6-bisphosphate + H2O <=> D-Fructose 6-phosphate + Orthophosphate (R00762, EC 3.1.3.11). Catalysed by fructose-1,6-bisphosphatase II: glpX (AS84_406).
  2-Oxoadipate <=> Glutaryl-CoA. 2-Oxoadipate + CoA + NAD+ <=> Glutaryl-CoA + CO2 + NADH + H+ (R01933, EC 1.2.1.-). Catalysed by dihydrolipoyl dehydrogenase: lpdA; 2-oxoglutarate dehydrogenase E2 component (dihydrolipoamide succinyltransferase): sucB.
  Indole <=> L-Tryptophan. L-Serine + Indole <=> L-Tryptophan + H2O (R00674, EC 4.2.1.20). Catalysed by tryptophan synthase alpha chain: trpA; tryptophan synthase beta chain: trpB.
  S-Adenosyl-L-methionine <=> S-Adenosylmethioninamine. S-Adenosyl-L-methionine + H+ <=> S-Adenosylmethioninamine + CO2 (R00178, EC 4.1.1.50). Catalysed by S-adenosylmethionine decarboxylase: speD (AS84_158).
  L-Arginine <=> Agmatine. L-Arginine <=> Agmatine + CO2 (R00566, EC 4.1.1.19). Catalysed by arginine decarboxylase: AS84_156.
  Agmatine <=> N-Carbamoylputrescine. Agmatine + H2O <=> N-Carbamoylputrescine + Ammonia (R01416, EC 3.5.3.12). Catalysed by agmatine deiminase: AS84_155.
  Prephenate <=> 3-(4-Hydroxyphenyl)pyruvate. Prephenate + NAD+ <=> 3-(4-Hydroxyphenyl)pyruvate + CO2 + NADH + H+ (R01728, EC 1.3.1.12). Catalysed by prephenate dehydrogenase: AS84_660.
  Isocitrate <=> Oxalosuccinate. Isocitrate + NADP+ <=> Oxalosuccinate + NADPH + H+ (R01899, EC 1.1.1.42). Catalysed by isocitrate dehydrogenase: AS84_1071.
  Oxalosuccinate <=> 2-Oxoglutarate. Oxalosuccinate <=> 2-Oxoglutarate + CO2 (R00268, EC 1.1.1.42). Catalysed by isocitrate dehydrogenase: AS84_1071.
  (S)-Malate <=> Fumarate. (S)-Malate <=> Fumarate + H2O (R01082, EC 4.2.1.2). Catalysed by fumarate hydratase, class I: AS84_354; fumarate hydratase, class II: fumC (AS84_490).
  D-Glucose 1-phosphate <=> alpha-D-Glucose 6-phosphate (R00959, EC 5.4.2.2). Catalysed by phosphoglucomutase: pgm (AS84_172).
  alpha-D-Glucose 6-phosphate <=> beta-D-Glucose 6-phosphate (R02739, EC 5.3.1.9). Catalysed by glucose-6-phosphate isomerase: pgi (AS84_5).
  alpha-D-Glucose 6-phosphate <=> beta-D-Fructose 6-phosphate (R02740, EC 5.3.1.9). Catalysed by glucose-6-phosphate isomerase: pgi.
  alpha-D-Glucose 6-phosphate <=> D-Fructose 6-phosphate (R13199, EC 5.3.1.9). Catalysed by glucose-6-phosphate isomerase: pgi.
  D-Glucose 1-phosphate <=> D-Glucose 6-phosphate (R08639, EC 5.4.2.2). Catalysed by phosphoglucomutase: pgm.
  D-Glucose 6-phosphate <=> D-Glucose. ATP + D-Glucose <=> ADP + D-Glucose 6-phosphate (R00299, EC 2.7.1.2). Catalysed by glucokinase: AS84_1730, AS84_58, AS84_59.
  D-Glucose 6-phosphate <=> D-Fructose 6-phosphate (R00771, EC 5.3.1.9). Catalysed by glucose-6-phosphate isomerase: pgi.
  1D-myo-Inositol 3-phosphate <=> myo-Inositol. 1D-myo-Inositol 3-phosphate + H2O <=> myo-Inositol + Orthophosphate (R01187, EC 3.1.3.25). Catalysed by myo-inositol-1(or 4)-monophosphatase: AS84_1167.
  Starch <=> D-Glucose 1-phosphate. Starch + Orthophosphate <=> Amylose + D-Glucose 1-phosphate (R02111, EC 2.4.1.1). Catalysed by glycogen phosphorylase: glgP (AS84_169); 4-alpha-glucanotransferase: malQ (AS84_168); pullulanase: pulA (AS84_174).
  alpha,alpha-Trehalose <=> D-Glucose. alpha,alpha-Trehalose + H2O <=> 2 D-Glucose (R00010, EC 3.2.1.28). Catalysed by alpha,alpha-trehalase: AS84_1185.
  Succinate <=> Succinyl-CoA. ATP + Succinate + CoA <=> ADP + Orthophosphate + Succinyl-CoA (R00405, EC 6.2.1.5). Catalysed by succinyl-CoA synthetase alpha subunit: sucD (AS84_84); succinyl-CoA synthetase beta subunit: sucC (AS84_83).
  Succinate <=> Fumarate. Quinone + Succinate <=> Hydroquinone + Fumarate (R02164, EC 1.3.5.1). Catalysed by succinate dehydrogenase flavoprotein subunit: sdhA (AS84_853); succinate dehydrogenase iron-sulfur subunit: AS84_854; succinate dehydrogenase cytochrome b subunit: sdhC (AS84_851); succinate dehydrogenase membrane anchor subunit: sdhD (AS84_852).
  Penicillin <=> Penicilloic acid. Penicillin + H2O <=> Penicilloic acid (R06363, EC 3.5.2.6). Catalysed by beta-lactamase class A: AS84_1449, AS84_1522.
  Fe-coproporphyrin III <=> Coproporphyrin III. Fe-coproporphyrin III + 2 H+ <=> Coproporphyrin III + Fe2+ (R11329, EC 4.99.1.9). Catalysed by protoporphyrin/coproporphyrin ferrochelatase: hemH.
  Aminofructose 6-phosphate <=> Iminoerythrose 4-phosphate. Aminofructose 6-phosphate + D-Ribose 5-phosphate <=> Iminoerythrose 4-phosphate + Sedoheptulose 7-phosphate (R06590, EC 2.2.1.1). Catalysed by transketolase: tkt.
  AMP <=> ADP. ATP + AMP <=> 2 ADP (R00127, EC 2.7.4.3). Catalysed by adenylate kinase: adk (AS84_1371).
  IMP <=> 1-(5'-Phosphoribosyl)-5-formamido-4-imidazolecarboxamide. IMP + H2O <=> 1-(5'-Phosphoribosyl)-5-formamido-4-imidazolecarboxamide (R01127, EC 3.5.4.10). Catalysed by phosphoribosylaminoimidazolecarboxamide formyltransferase / IMP cyclohydrolase: purH (AS84_536).
  IMP <=> Xanthosine 5'-phosphate. IMP + NAD+ + H2O <=> Xanthosine 5'-phosphate + NADH + H+ (R01130, EC 1.1.1.205). Catalysed by IMP dehydrogenase: guaB (AS84_7).
  Xanthosine 5'-phosphate <=> Xanthine. Xanthosine 5'-phosphate + Diphosphate <=> Xanthine + 5-Phospho-alpha-D-ribose 1-diphosphate (R02142, EC 2.4.2.8). Catalysed by hypoxanthine phosphoribosyltransferase: hpt (AS84_534).
  Xanthosine <=> Xanthine. Xanthosine + Orthophosphate <=> Xanthine + alpha-D-Ribose 1-phosphate (R02297, EC 2.4.2.1). Catalysed by purine-nucleoside phosphorylase: deoD (AS84_1872).
  L-Asparagine <=> L-Aspartate. L-Asparagine + H2O <=> L-Aspartate + Ammonia (R00485, EC 3.5.1.1). Catalysed by L-asparaginase: ansA (AS84_123), ansA (AS84_1433); L-asparaginase / beta-aspartyl-peptidase: AS84_1309, AS84_90.
  Sulfate <=> Adenylyl sulfate. ATP + Sulfate <=> Diphosphate + Adenylyl sulfate (R00529, EC 2.7.7.4). Catalysed by sulfate adenylyltransferase subunit 1: cysN (AS84_1605); sulfate adenylyltransferase subunit 2: cysD (AS84_1600).
  L-Asparagine <=> L-Aspartate. ATP + L-Aspartate + L-Glutamine + H2O <=> AMP + Diphosphate + L-Asparagine + L-Glutamate (R00578, EC 6.3.5.4). Catalysed by asparagine synthase (glutamine-hydrolysing): AS84_1593.
  Ethanol <=> Acetaldehyde. Ethanol + NAD+ <=> Acetaldehyde + NADH + H+ (R00754, EC 1.1.1.1). Catalysed by S-(hydroxymethyl)glutathione dehydrogenase / alcohol dehydrogenase: AS84_291.
  5-Phosphoribosylamine <=> 5-Phospho-alpha-D-ribose 1-diphosphate. 5-Phosphoribosylamine + Diphosphate + L-Glutamate <=> L-Glutamine + 5-Phospho-alpha-D-ribose 1-diphosphate + H2O (R01072, EC 2.4.2.14). Catalysed by amidophosphoribosyltransferase: purF (AS84_788).
  L-Leucine <=> 4-Methyl-2-oxopentanoate. L-Leucine + 2-Oxoglutarate <=> 4-Methyl-2-oxopentanoate + L-Glutamate (R01090, EC 2.6.1.42). Catalysed by branched-chain amino acid aminotransferase: ilvE.
  alpha-D-Glucose <=> beta-D-Glucose (R01602, EC 5.1.3.3). Catalysed by aldose 1-epimerase: AS84_1389.
  beta-D-Glucose <=> beta-D-Glucose 6-phosphate. ATP + beta-D-Glucose <=> ADP + beta-D-Glucose 6-phosphate (R01600, EC 2.7.1.2). Catalysed by glucokinase: AS84_1730, AS84_58, AS84_59.
  alpha-D-Glucose <=> alpha-D-Glucose 6-phosphate. ATP + alpha-D-Glucose <=> ADP + alpha-D-Glucose 6-phosphate (R01786, EC 2.7.1.2). Catalysed by glucokinase: AS84_1730, AS84_58, AS84_59.
  5-Phosphoribosylamine <=> 5'-Phosphoribosylglycinamide. ATP + 5-Phosphoribosylamine + Glycine <=> ADP + Orthophosphate + 5'-Phosphoribosylglycinamide (R04144, EC 6.3.4.13). Catalysed by fusion protein PurCD: purD (AS84_279).
  5'-Phosphoribosylglycinamide <=> 5'-Phosphoribosyl-N-formylglycinamide. 10-Formyltetrahydrofolate + 5'-Phosphoribosylglycinamide <=> Tetrahydrofolate + 5'-Phosphoribosyl-N-formylglycinamide (R04325, EC 2.1.2.2). Catalysed by phosphoribosylglycinamide formyltransferase 1: AS84_278.
  5'-Phosphoribosyl-N-formylglycinamide <=> 2-(Formamido)-N1-(5'-phosphoribosyl)acetamidine. ATP + 5'-Phosphoribosyl-N-formylglycinamide + L-Glutamine + H2O <=> ADP + Orthophosphate + 2-(Formamido)-N1-(5'-phosphoribosyl)acetamidine + L-Glutamate (R04463, EC 6.3.5.3). Catalysed by phosphoribosylformylglycinamidine synthase: purL (AS84_789).
  2-(Formamido)-N1-(5'-phosphoribosyl)acetamidine <=> Aminoimidazole ribotide. ATP + 2-(Formamido)-N1-(5'-phosphoribosyl)acetamidine <=> ADP + Orthophosphate + Aminoimidazole ribotide (R04208, EC 6.3.3.1). Catalysed by phosphoribosylformylglycinamidine cyclo-ligase: purM (AS84_280).
  Aminoimidazole ribotide <=> 5-Carboxyamino-1-(5-phospho-D-ribosyl)imidazole. ATP + Aminoimidazole ribotide + HCO3- <=> ADP + Orthophosphate + 5-Carboxyamino-1-(5-phospho-D-ribosyl)imidazole (R07404, EC 6.3.4.18). Catalysed by 5-(carboxyamino)imidazole ribonucleotide synthase: purK (AS84_274).
  5-Carboxyamino-1-(5-phospho-D-ribosyl)imidazole <=> 1-(5-Phospho-D-ribosyl)-5-amino-4-imidazolecarboxylate (R07405, EC 5.4.99.18). Catalysed by 5-(carboxyamino)imidazole ribonucleotide mutase: purE (AS84_276).
  1-(5-Phospho-D-ribosyl)-5-amino-4-imidazolecarboxylate <=> 1-(5'-Phosphoribosyl)-5-amino-4-(N-succinocarboxamide)-imidazole. ATP + 1-(5-Phospho-D-ribosyl)-5-amino-4-imidazolecarboxylate + L-Aspartate <=> ADP + Orthophosphate + 1-(5'-Phosphoribosyl)-5-amino-4-(N-succinocarboxamide)-imidazole (R04591, EC 6.3.2.6). Catalysed by fusion protein PurCD: purD.
  1-(5'-Phosphoribosyl)-5-amino-4-(N-succinocarboxamide)-imidazole <=> 1-(5'-Phosphoribosyl)-5-amino-4-imidazolecarboxamide. 1-(5'-Phosphoribosyl)-5-amino-4-(N-succinocarboxamide)-imidazole <=> Fumarate + 1-(5'-Phosphoribosyl)-5-amino-4-imidazolecarboxamide (R04559, EC 4.3.2.2). Catalysed by adenylosuccinate lyase: purB (AS84_796).
  1-(5'-Phosphoribosyl)-5-amino-4-imidazolecarboxamide <=> 1-(5'-Phosphoribosyl)-5-formamido-4-imidazolecarboxamide. 10-Formyltetrahydrofolate + 1-(5'-Phosphoribosyl)-5-amino-4-imidazolecarboxamide <=> Tetrahydrofolate + 1-(5'-Phosphoribosyl)-5-formamido-4-imidazolecarboxamide (R04560, EC 2.1.2.3). Catalysed by phosphoribosylaminoimidazolecarboxamide formyltransferase / IMP cyclohydrolase: purH.
  5'-Phosphoribosylglycinamide <=> 5'-Phosphoribosyl-N-formylglycinamide. Formate + ATP + 5'-Phosphoribosylglycinamide <=> ADP + Orthophosphate + 5'-Phosphoribosyl-N-formylglycinamide (R06974, EC 6.3.1.21). Catalysed by phosphoribosylglycinamide formyltransferase 2: purT (AS84_742).
  2-Octaprenyl-6-methoxy-1,4-benzoquinone <=> 2-Octaprenyl-3-methyl-6-methoxy-1,4-benzoquinone. 2-Octaprenyl-6-methoxy-1,4-benzoquinone + S-Adenosyl-L-methionine <=> 2-Octaprenyl-3-methyl-6-methoxy-1,4-benzoquinone + S-Adenosyl-L-homocysteine (R04990). Catalysed by demethylmenaquinone methyltransferase / 2-methoxy-6-polyprenyl-1,4-benzoquinol methylase: ubiE.
  2-Octaprenyl-3-methyl-5-hydroxy-6-methoxy-1,4-benzoquinone <=> Ubiquinone-8. 2-Octaprenyl-3-methyl-5-hydroxy-6-methoxy-1,4-benzoquinone + S-Adenosyl-L-methionine <=> Ubiquinone-8 + S-Adenosyl-L-homocysteine (R05614, EC 2.1.1.64). Catalysed by 2-polyprenyl-6-hydroxyphenyl methylase / 3-demethylubiquinone-9 3-methyltransferase: ubiG.
  UDP-glucose <=> D-Glucose 1-phosphate. UTP + D-Glucose 1-phosphate <=> Diphosphate + UDP-glucose (R00289, EC 2.7.7.9). Catalysed by UTP--glucose-1-phosphate uridylyltransferase: galU (AS84_1814).
  D-Fructose <=> D-Fructose 6-phosphate. ATP + D-Fructose <=> ADP + D-Fructose 6-phosphate (R00760, EC 2.7.1.4). Catalysed by fructokinase: AS84_22.
  Sucrose <=> D-Fructose. Sucrose + H2O <=> D-Fructose + D-Glucose (R00801, EC 3.2.1.26). Catalysed by beta-fructofuranosidase: AS84_657.
  Enzyme N6-(dihydrolipoyl)lysine + NAD+ <=> Enzyme N6-(lipoyl)lysine + NADH + H+ (R07618, EC 1.8.1.4). Catalysed by dihydrolipoyl dehydrogenase: lpdA.

## Other genes on the map
  ppdK (AS84_651): pyruvate, phosphate dikinase [K01006; EC 2.7.9.1]
  plsX (AS84_1177): fatty acid/phospholipid synthesis protein PlsX [K03621; EC 2.3.1.274]
  aguB (AS84_154): N-carbamoylputrescine amidase [K12251; EC 3.5.1.53]

This pathway is Biosynthesis of secondary metabolites - Francisella tularensis subsp. novicida F6168.
KEGG pathway ftd01110

## Modules complete in this genome
  Valine/isoleucine biosynthesis, pyruvate => valine / 2-oxobutanoate => isoleucine (M00019)
  Shikimate pathway, phosphoenolpyruvate + erythrose-4P => chorismate (M00022)
  Tryptophan biosynthesis, chorismate => tryptophan (M00023)
  Threonine biosynthesis, aspartate => homoserine => threonine (M00018)
  Leucine biosynthesis, 2-oxoisovalerate => 2-oxoisocaproate (M00432)
